# Carbon metabolism - Miscanthus floridulus
KEGG pathway mflo01200
Organism: Miscanthus floridulus (Eukaryotes > Plants > Monocots > Grass family)
Projected from a reference pathway through KEGG orthologs, so not all of it need apply to this organism.
Class: Pathway map

Carbon metabolism is the most basic aspect of life. This map presents an overall view of central carbon metabolism, where the number of carbons is shown for each compound denoted by a circle, excluding a cofactor (CoA, CoM, THF, or THMPT) that is replaced by an asterisk. The map contains carbon utilization pathways of glycolysis (map00010), pentose phosphate pathway (map00030), and citrate cycle (map00020), and six known carbon fixation pathways (map00710 and map00720) as well as some pathways of methane metabolism (map00680). The six carbon fixation pathways are: (1) reductive pentose phosphate cycle (Calvin cycle) in plants and cyanobacteria that perform oxygenic photosynthesis, (2) reductive citrate cycle in photosynthetic green sulfur bacteria and some chemolithoautotrophs, (3) 3-hydroxypropionate bi-cycle in photosynthetic green nonsulfur bacteria, two variants of 4-hydroxybutyrate pathways in Crenarchaeota called (4) hydroxypropionate-hydroxybutyrate cycle and (5) dicarboxylate-hydroxybutyrate cycle, and (6) reductive acetyl-CoA pathway in methanogenic bacteria.

## Reductive pentose phosphate cycle (Calvin cycle) (module M00165, complete in this genome)
1) CO2 + D-Ribulose 1,5-bisphosphate => 3-Phospho-D-glycerate. D-Ribulose 1,5-bisphosphate + CO2 + H2O <=> 2 3-Phospho-D-glycerate (R00024, EC 4.1.1.39). Catalysed by ribulose-bisphosphate carboxylase large chain: 136498494, rbcL (33912154); ribulose-bisphosphate carboxylase small chain: 136486300, 136503034, 136508761, 136534605.
2) 3-Phospho-D-glycerate <=> 3-Phospho-D-glyceroyl phosphate. ATP + 3-Phospho-D-glycerate <=> ADP + 3-Phospho-D-glyceroyl phosphate (R01512, EC 2.7.2.3). Catalysed by phosphoglycerate kinase: 136459220, 136459259, 136466693, 136475807, 136512290, 136516861, 136519398, 136525630, 136527608, 136536838.
3) 3-Phospho-D-glyceroyl phosphate <=> D-Glyceraldehyde 3-phosphate. D-Glyceraldehyde 3-phosphate + Orthophosphate + NAD+ <=> 3-Phospho-D-glyceroyl phosphate + NADH + H+ (R01061, EC 1.2.1.12). Catalysed by glyceraldehyde 3-phosphate dehydrogenase (phosphorylating): 136466696, 136475866, 136476656, 136477629, 136477633, 136511633, 136520287, 136520423, 136520518, 136529883. Alternatively: D-Glyceraldehyde 3-phosphate + Orthophosphate + NADP+ <=> 3-Phospho-D-glyceroyl phosphate + NADPH + H+ (R01063, EC 1.2.1.13). Catalysed by glyceraldehyde-3-phosphate dehydrogenase (NADP+) (phosphorylating): 136449878, 136449908, 136490706, 136495436, 136535734, 136552367.
4) D-Glyceraldehyde 3-phosphate <=> Glycerone phosphate (R01015, EC 5.3.1.1). Catalysed by triosephosphate isomerase (TIM): 136450724, 136451632, 136456803, 136457769, 136457771, 136532104, 136532105, 136550070, 136550071.
5) D-Glyceraldehyde 3-phosphate + Glycerone phosphate <=> D-Fructose 1,6-bisphosphate. D-Fructose 1,6-bisphosphate <=> Glycerone phosphate + D-Glyceraldehyde 3-phosphate (R01068, EC 4.1.2.13). Catalysed by fructose-bisphosphate aldolase, class I: 136450953, 136450985, 136467045, 136483570, 136486423, 136486486, 136504454, 136504590, 136507970, 136508029, 136520618, 136525249, 136527188.
6) D-Fructose 1,6-bisphosphate => D-Fructose 6-phosphate. D-Fructose 1,6-bisphosphate + H2O <=> D-Fructose 6-phosphate + Orthophosphate (R00762, EC 3.1.3.11). Catalysed by fructose-1,6-bisphosphatase I: 136450828, 136456900, 136467085, 136501937, 136514008, 136514415, 136516877, 136522800, 136526902, 136527015, 136540190, 136540885.
7) D-Fructose 6-phosphate + D-Glyceraldehyde 3-phosphate <=> D-Erythrose 4-phosphate + D-Xylulose 5-phosphate (R01067, EC 2.2.1.1). Catalysed by transketolase: 136496360, 136497432, 136512592, 136523245, 136526853.
8) D-Erythrose 4-phosphate + Glycerone phosphate => Sedoheptulose 1,7-bisphosphate. Sedoheptulose 1,7-bisphosphate <=> Glycerone phosphate + D-Erythrose 4-phosphate (R01829, EC 4.1.2.13). Catalysed by fructose-bisphosphate aldolase, class I: 136450953, 136450985, 136467045, 136483570, 136486423, 136486486, 136504454, 136504590, 136507970, 136508029, 136520618, 136525249, 136527188.
9) From the product of step 7: D-Erythrose 4-phosphate + D-Fructose 6-phosphate <=> Sedoheptulose 7-phosphate + D-Glyceraldehyde 3-phosphate. Sedoheptulose 7-phosphate + D-Glyceraldehyde 3-phosphate <=> D-Erythrose 4-phosphate + D-Fructose 6-phosphate (R08575, EC 2.2.1.2). Catalysed by transaldolase: 136451048, 136459862, 136472160, 136472241, 136502150.
10) From the product of step 8: Sedoheptulose 1,7-bisphosphate => Sedoheptulose 7-phosphate. Sedoheptulose 1,7-bisphosphate + H2O <=> Sedoheptulose 7-phosphate + Orthophosphate (R01845, EC 3.1.3.37). Catalysed by sedoheptulose-bisphosphatase: 136453552, 136453566, 136459439.
11) Sedoheptulose 7-phosphate + D-Glyceraldehyde 3-phosphate <=> D-Ribose 5-phosphate + D-Xylulose 5-phosphate (R01641, EC 2.2.1.1). Catalysed by transketolase: 136496360, 136497432, 136512592, 136523245, 136526853.
12) D-Ribose 5-phosphate <=> D-Ribulose 5-phosphate (R01056, EC 5.3.1.6). Catalysed by ribose 5-phosphate isomerase A: 136458459, 136483509, 136487690, 136541499.
13) From the product of step 11: D-Xylulose 5-phosphate <=> D-Ribulose 5-phosphate. D-Ribulose 5-phosphate <=> D-Xylulose 5-phosphate (R01529, EC 5.1.3.1). Catalysed by ribulose-phosphate 3-epimerase: 136535653, 136546565, 136549988, 136551948.
14) D-Ribulose 5-phosphate => D-Ribulose 1,5-bisphosphate. ATP + D-Ribulose 5-phosphate <=> ADP + D-Ribulose 1,5-bisphosphate (R01523, EC 2.7.1.19). Catalysed by phosphoribulokinase: 136464207, 136477928, 136477942, 136491360, 136531463.

## Pentose phosphate pathway (Pentose phosphate cycle) (module M00004, complete in this genome)
1) beta-D-Glucose 6-phosphate => D-Glucono-1,5-lactone 6-phosphate. beta-D-Glucose 6-phosphate + NADP+ <=> D-Glucono-1,5-lactone 6-phosphate + NADPH + H+ (R02736, EC 1.1.1.363, 1.1.1.49). Catalysed by glucose-6-phosphate 1-dehydrogenase: 136477628, 136477632, 136490835, 136494660, 136495567, 136496413, 136496759, 136532323, 136540026, 136545944. Alternatively: beta-D-Glucose 6-phosphate + NAD+ <=> D-Glucono-1,5-lactone 6-phosphate + NADH + H+ (R10907, EC 1.1.1.363). Catalysed by glucose-6-phosphate 1-dehydrogenase: 136477628, 136477632, 136490835, 136494660, 136495567, 136496413, 136496759, 136532323, 136540026, 136545944.
2) D-Glucono-1,5-lactone 6-phosphate => 6-Phospho-D-gluconate. D-Glucono-1,5-lactone 6-phosphate + H2O <=> 6-Phospho-D-gluconate (R02035, EC 3.1.1.31). Catalysed by 6-phosphogluconolactonase: 136494529, 136495723, 136502136, 136503911, 136507120, 136529424, 136542583, 136542911, 136547173, 136550041.
3) 6-Phospho-D-gluconate => D-Ribulose 5-phosphate. 6-Phospho-D-gluconate + NADP+ <=> D-Ribulose 5-phosphate + CO2 + NADPH + H+ (R01528, EC 1.1.1.44). Catalysed by 6-phosphogluconate dehydrogenase: 136451078, 136482050, 136484959, 136485000, 136520445, 136520610, 136527092. Alternatively: 6-Phospho-D-gluconate + NAD+ <=> D-Ribulose 5-phosphate + CO2 + NADH + H+ (R10221, EC 1.1.1.343). Catalysed by 6-phosphogluconate dehydrogenase: 136451078, 136482050, 136484959, 136485000, 136520445, 136520610, 136527092.
4) D-Ribulose 5-phosphate <=> D-Xylulose 5-phosphate. Reaction R01529 (136535653, 136546565, 136549988, 136551948), as in step 13 of module M00165.
5) From the product of step 3: D-Ribulose 5-phosphate <=> D-Ribose 5-phosphate. Reaction R01056 (136458459, 136483509, 136487690, 136541499), as in step 12 of module M00165.
6) D-Ribose 5-phosphate + D-Xylulose 5-phosphate <=> Sedoheptulose 7-phosphate + D-Glyceraldehyde 3-phosphate. Reaction R01641 (136496360, 136497432, 136512592, 136523245, 136526853), as in step 11 of module M00165.
7) Sedoheptulose 7-phosphate + D-Glyceraldehyde 3-phosphate <=> D-Erythrose 4-phosphate + D-Fructose 6-phosphate. Reaction R08575 (136451048, 136459862, 136472160, 136472241, 136502150), as in step 9 of module M00165.
8) D-Erythrose 4-phosphate + D-Xylulose 5-phosphate <=> D-Fructose 6-phosphate + D-Glyceraldehyde 3-phosphate. Reaction R01067 (136496360, 136497432, 136512592, 136523245, 136526853), as in step 7 of module M00165.
9) D-Fructose 6-phosphate <=> alpha-D-Glucose 6-phosphate. alpha-D-Glucose 6-phosphate <=> D-Fructose 6-phosphate (R13199, EC 5.3.1.9). Catalysed by glucose-6-phosphate isomerase: 136516865, 136542032, 136549914.
10) alpha-D-Glucose 6-phosphate <=> beta-D-Glucose 6-phosphate (R02739, EC 5.3.1.9). Catalysed by glucose-6-phosphate isomerase: 136516865, 136542032, 136549914.

## Glycolysis (Embden-Meyerhof pathway), glucose => pyruvate (module M00001, complete in this genome)
1) alpha-D-Glucose => alpha-D-Glucose 6-phosphate. ATP + alpha-D-Glucose <=> ADP + alpha-D-Glucose 6-phosphate (R01786, EC 2.7.1.1). Catalysed by hexokinase: 136450439, 136450561, 136451096, 136455066, 136456528, 136457121, 136511932, 136513222, 136513590, 136514069, 136514118, 136517053, 136517648, 136517786.
2) alpha-D-Glucose 6-phosphate <=> D-Fructose 6-phosphate. Reaction R13199 (136516865, 136542032, 136549914), as in step 9 of module M00004.
3) D-Fructose 6-phosphate => D-Fructose 1,6-bisphosphate. ATP + D-Fructose 6-phosphate <=> ADP + D-Fructose 1,6-bisphosphate (R00756, EC 2.7.1.11). Catalysed by 6-phosphofructokinase 1: 136450427, 136456510, 136461579, 136478877, 136489257, 136493114, 136493122, 136496857, 136501676, 136502326, 136513150, 136513218, 136516816, 136517985, 136518009, 136520115, 136520382, 136528204, 136539102, 136541951, 136551773.
4) D-Fructose 1,6-bisphosphate <=> Glycerone phosphate + D-Glyceraldehyde 3-phosphate. Reaction R01068 (136450953, 136450985, 136467045, 136483570, 136486423, 136486486, 136504454, 136504590, 136507970, 136508029, 136520618, 136525249, 136527188), as in step 5 of module M00165.
5) Glycerone phosphate <=> D-Glyceraldehyde 3-phosphate. Reaction R01015 (136450724, 136451632, 136456803, 136457769, 136457771, 136532104, 136532105, 136550070, 136550071), as in step 4 of module M00165.
6) D-Glyceraldehyde 3-phosphate <=> 3-Phospho-D-glyceroyl phosphate. Reaction R01061 (136466696, 136475866, 136476656, 136477629, 136477633, 136511633, 136520287, 136520423, 136520518, 136529883), as in step 3 of module M00165. Alternatively: Reaction R01063 (136449878, 136449908, 136490706, 136495436, 136535734, 136552367), as in step 3 of module M00165.
7) 3-Phospho-D-glyceroyl phosphate <=> 3-Phospho-D-glycerate. Reaction R01512 (136459220, 136459259, 136466693, 136475807, 136512290, 136516861, 136519398, 136525630, 136527608, 136536838), as in step 2 of module M00165.
8) 3-Phospho-D-glycerate <=> 2-Phospho-D-glycerate. 2-Phospho-D-glycerate <=> 3-Phospho-D-glycerate (R01518, EC 5.4.2.11, 5.4.2.12). Catalysed by 2,3-bisphosphoglycerate-dependent phosphoglycerate mutase: 136467733, 136467759, 136474871, 136475017, 136508609, 136522642, 136529402, 136531864, 136552181; 2,3-bisphosphoglycerate-independent phosphoglycerate mutase: 136450657, 136457247, 136531979, 136532601, 136532602, 136545350; 2,3-bisphosphoglycerate-dependent phosphoglycerate mutase: 136473174, 136500643.
9) 2-Phospho-D-glycerate <=> Phosphoenolpyruvate. 2-Phospho-D-glycerate <=> Phosphoenolpyruvate + H2O (R00658, EC 4.2.1.11). Catalysed by enolase 1/2/3: 136506501, 136519708, 136520247, 136520293, 136527442, 136534000, 136535163, 136535948, 136546125, 136551708.
10) Phosphoenolpyruvate => Pyruvate. ATP + Pyruvate <=> ADP + Phosphoenolpyruvate (R00200, EC 2.7.1.40). Catalysed by pyruvate kinase: 136449831, 136449846, 136455937, 136456318, 136456329, 136472918, 136473168, 136478430, 136478481, 136481483, 136486274, 136486688, 136487702, 136492761, 136492839, 136499768, 136499927, 136506607, 136524036, 136524037, 136539307, 136539900, 136539990, 136544734, 136545320, 136551000.

## Citrate cycle (TCA cycle, Krebs cycle) (module M00009, complete in this genome)
1) Acetyl-CoA + Oxaloacetate <=> Citrate. Citrate + CoA <=> Acetyl-CoA + H2O + Oxaloacetate (R00351, EC 2.3.3.1). Catalysed by citrate synthase: 136463143, 136466780, 136471429, 136471507, 136475959.
2) Citrate => Isocitrate. Citrate <=> cis-Aconitate + H2O (R01325, EC 4.2.1.3). Catalysed by aconitate hydratase: 136449601, 136494095, 136495241, 136501756, 136535140, 136535721. Then: Isocitrate <=> cis-Aconitate + H2O (R01900, EC 4.2.1.3). Catalysed by aconitate hydratase: 136449601, 136494095, 136495241, 136501756, 136535140, 136535721. Alternatively: Citrate <=> Isocitrate (R01324, EC 4.2.1.3). Catalysed by aconitate hydratase: 136449601, 136494095, 136495241, 136501756, 136535140, 136535721.
3) Isocitrate => 2-Oxoglutarate. Isocitrate + NADP+ <=> Oxalosuccinate + NADPH + H+ (R01899, EC 1.1.1.42). Catalysed by isocitrate dehydrogenase: 136452618, 136493225, 136493318, 136511339, 136512750, 136515088, 136516286. Then: Oxalosuccinate <=> 2-Oxoglutarate + CO2 (R00268, EC 1.1.1.42). Catalysed by isocitrate dehydrogenase: 136452618, 136493225, 136493318, 136511339, 136512750, 136515088, 136516286. Alternatively: Isocitrate + NADP+ <=> 2-Oxoglutarate + CO2 + NADPH + H+ (R00267, EC 1.1.1.42). Catalysed by isocitrate dehydrogenase: 136452618, 136493225, 136493318, 136511339, 136512750, 136515088, 136516286. Alternatively: Isocitrate + NAD+ <=> 2-Oxoglutarate + CO2 + NADH + H+ (R00709, EC 1.1.1.41). Catalysed by isocitrate dehydrogenase (NAD+): 136451945, 136455935, 136466373, 136467239, 136477618, 136493141, 136496691.
4) 2-Oxoglutarate + Enzyme N6-(lipoyl)lysine => [Dihydrolipoyllysine-residue succinyltransferase] S-succinyldihydrolipoyllysine. 2-Oxoglutarate + Thiamin diphosphate <=> 3-Carboxy-1-hydroxypropyl-ThPP + CO2 (R00621, EC 1.2.4.2). Catalysed by 2-oxoglutarate dehydrogenase E1 component: 136498465, 136519974, 136524788. Then: 3-Carboxy-1-hydroxypropyl-ThPP + Enzyme N6-(lipoyl)lysine <=> [Dihydrolipoyllysine-residue succinyltransferase] S-succinyldihydrolipoyllysine + Thiamin diphosphate (R03316, EC 1.2.4.2). Catalysed by 2-oxoglutarate dehydrogenase E1 component: 136498465, 136519974, 136524788. Alternatively: 2-Oxoglutarate + Enzyme N6-(lipoyl)lysine <=> [Dihydrolipoyllysine-residue succinyltransferase] S-succinyldihydrolipoyllysine + CO2 (R01700, EC 1.2.4.2). Catalysed by 2-oxoglutarate dehydrogenase E1 component: 136498465, 136519974, 136524788.
5) [Dihydrolipoyllysine-residue succinyltransferase] S-succinyldihydrolipoyllysine => Succinyl-CoA + Enzyme N6-(dihydrolipoyl)lysine. Succinyl-CoA + Enzyme N6-(dihydrolipoyl)lysine <=> CoA + [Dihydrolipoyllysine-residue succinyltransferase] S-succinyldihydrolipoyllysine (R02570, EC 2.3.1.61). Catalysed by 2-oxoglutarate dehydrogenase E2 component (dihydrolipoamide succinyltransferase): 136491313, 136494817.
6) Enzyme N6-(dihydrolipoyl)lysine => Enzyme N6-(lipoyl)lysine. Enzyme N6-(dihydrolipoyl)lysine + NAD+ <=> Enzyme N6-(lipoyl)lysine + NADH + H+ (R07618, EC 1.8.1.4). Catalysed by dihydrolipoyl dehydrogenase: 136449922, 136449943, 136510535, 136512245, 136512484, 136516700, 136516838.
7) Succinyl-CoA <=> Succinate. GTP + Succinate + CoA <=> GDP + Orthophosphate + Succinyl-CoA (R00432, EC 6.2.1.4). Catalysed by succinyl-CoA synthetase alpha subunit: 136542530, 136550327; succinyl-CoA synthetase beta subunit: 136477787. Alternatively: ITP + Succinate + CoA <=> IDP + Orthophosphate + Succinyl-CoA (R00727, EC 6.2.1.4). Catalysed by succinyl-CoA synthetase alpha subunit: 136542530, 136550327; succinyl-CoA synthetase beta subunit: 136477787.
8) Succinate <=> Fumarate. Quinone + Succinate <=> Hydroquinone + Fumarate (R02164, EC 1.3.5.1). Catalysed by succinate dehydrogenase (ubiquinone) flavoprotein subunit: 136549356, 136549357; succinate dehydrogenase (ubiquinone) iron-sulfur subunit: 136476647, 136476652, 136501215; succinate dehydrogenase (ubiquinone) cytochrome b560 subunit: 136496645, 136538905; succinate dehydrogenase (ubiquinone) subunit 4: 136517240.
9) Fumarate <=> (S)-Malate. (S)-Malate <=> Fumarate + H2O (R01082, EC 4.2.1.2). Catalysed by fumarate hydratase, class II: 136530874, 136531341, 136543041.
10) (S)-Malate <=> Oxaloacetate. (S)-Malate + NAD+ <=> Oxaloacetate + NADH + H+ (R00342, EC 1.1.1.37). Catalysed by malate dehydrogenase: 136491206, 136491271, 136495464, 136526304; malate dehydrogenase: 136470896, 136471900, 136477162, 136498941, 136502770, 136506721, 136506784, 136509915, 136516718, 136516819, 136517193, 136550441.

## C4-dicarboxylic acid cycle, NAD - malic enzyme type (module M00171, complete in this genome)
1) Phosphoenolpyruvate => Oxaloacetate. Orthophosphate + Oxaloacetate <=> H2O + Phosphoenolpyruvate + CO2 (R00345, EC 4.1.1.31). Catalysed by phosphoenolpyruvate carboxylase: 136450465, 136450586, 136466901, 136466952, 136476140, 136476197, 136502327, 136519769, 136526705, 136541847, 136549750.
2) Oxaloacetate <=> L-Aspartate. L-Aspartate + 2-Oxoglutarate <=> Oxaloacetate + L-Glutamate (R00355, EC 2.6.1.1). Catalysed by aspartate aminotransferase, cytoplasmic: 136453027, 136453286, 136456585, 136456593; aspartate aminotransferase, mitochondrial: 136463056, 136463149, 136471518, 136476136.
3) L-Aspartate <=> Oxaloacetate. Reaction R00355 (136453027, 136453286, 136456585, 136456593, 136463056, 136463149, 136471518, 136476136), as in step 2 of module M00171.
4) Oxaloacetate <=> (S)-Malate. Reaction R00342 (136491206, 136491271, 136495464, 136526304, 136470896, 136471900, 136477162, 136498941, 136502770, 136506721, 136506784, 136509915, 136516718, 136516819, 136517193, 136550441), as in step 10 of module M00009.
5) (S)-Malate <=> Pyruvate. (S)-Malate + NAD+ <=> Pyruvate + CO2 + NADH + H+ (R00214, EC 1.1.1.39). Catalysed by malate dehydrogenase (decarboxylating): 136535171, 136535695, 136542340.
6) Pyruvate <=> L-Alanine. L-Alanine + 2-Oxoglutarate <=> Pyruvate + L-Glutamate (R00258, EC 2.6.1.2). Catalysed by alanine transaminase: 136537735, 136547224, 136551833, 136551834, 136552701, 136552734; glutamate--glyoxylate aminotransferase: 136541332, 136549280, 136549307.
7) L-Alanine <=> Pyruvate. Reaction R00258 (136537735, 136547224, 136551833, 136551834, 136552701, 136552734, 136541332, 136549280, 136549307), as in step 6 of module M00171.
8) Pyruvate => Phosphoenolpyruvate. ATP + Pyruvate + Orthophosphate <=> AMP + Phosphoenolpyruvate + Diphosphate (R00206, EC 2.7.9.1). Catalysed by pyruvate, orthophosphate dikinase: 136509969, 136518491, 136528696.

## Glyoxylate cycle (module M00012, complete in this genome)
1) Acetyl-CoA + Oxaloacetate <=> Citrate. Reaction R00351 (136463143, 136466780, 136471429, 136471507, 136475959), as in step 1 of module M00009.
2) Citrate => cis-Aconitate. Reaction R01325 (136449601, 136494095, 136495241, 136501756, 136535140, 136535721), as in step 2 of module M00009.
3) cis-Aconitate => Isocitrate. Reaction R01900 (136449601, 136494095, 136495241, 136501756, 136535140, 136535721), as in step 2 of module M00009.
4) Isocitrate => Glyoxylate. Isocitrate <=> Succinate + Glyoxylate (R00479, EC 4.1.3.1). Catalysed by isocitrate/methylisocitrate lyase: 136546871, 136552460.
5) Acetyl-CoA + Glyoxylate <=> (S)-Malate. (S)-Malate + CoA <=> Acetyl-CoA + H2O + Glyoxylate (R00472, EC 2.3.3.9). Catalysed by malate synthase: 136475393, 136493426, 136497476.
6) (S)-Malate <=> Oxaloacetate. Reaction R00342 (136491206, 136491271, 136495464, 136526304, 136470896, 136471900, 136477162, 136498941, 136502770, 136506721, 136506784, 136509915, 136516718, 136516819, 136517193, 136550441), as in step 10 of module M00009.

## C4-dicarboxylic acid cycle, NADP - malic enzyme type (module M00172, complete in this genome)
1) Phosphoenolpyruvate => Oxaloacetate. Reaction R00345 (136450465, 136450586, 136466901, 136466952, 136476140, 136476197, 136502327, 136519769, 136526705, 136541847, 136549750), as in step 1 of module M00171.
2) Oxaloacetate <=> (S)-Malate. (S)-Malate + NADP+ <=> Oxaloacetate + NADPH + H+ (R00343, EC 1.1.1.82). Catalysed by malate dehydrogenase (NADP+): 136469665, 136477066, 136498930, 136498931.
3) (S)-Malate <=> Pyruvate + CO2. (S)-Malate + NADP+ <=> Pyruvate + CO2 + NADPH + H+ (R00216, EC 1.1.1.40). Catalysed by malate dehydrogenase (oxaloacetate-decarboxylating)(NADP+): 136450393, 136450441, 136450563, 136456477, 136456531, 136456538, 136461587, 136461605, 136511740, 136511915, 136512608, 136514890, 136516219, 136516271, 136516797, 136521012.
4) Pyruvate => Phosphoenolpyruvate. Reaction R00206 (136509969, 136518491, 136528696), as in step 8 of module M00171.

## Glycine cleavage system (module M00621, complete in this genome)
1) Glycine + Lipoylprotein <=> [Protein]-S8-aminomethyldihydrolipoyllysine + CO2 (R03425, EC 1.4.4.2). Catalysed by glycine cleavage system P protein (glycine dehydrogenase): 136504441, 136506465.
2) [Protein]-S8-aminomethyldihydrolipoyllysine + Tetrahydrofolate <=> Dihydrolipoylprotein + 5,10-Methylenetetrahydrofolate + Ammonia (R04125, EC 2.1.2.10). Catalysed by glycine cleavage system T protein (aminomethyltransferase): 136491475, 136497526.
3) Dihydrolipoylprotein => Lipoylprotein. Dihydrolipoylprotein + NAD+ <=> Lipoylprotein + NADH + H+ (R03815, EC 1.8.1.4). Catalysed by dihydrolipoyl dehydrogenase: 136449922, 136449943, 136510535, 136512245, 136512484, 136516700, 136516838.
4) From the substrate of step 2: Glycine + Tetrahydrofolate => Ammonia + 5,10-Methylenetetrahydrofolate. Glycine + Tetrahydrofolate + NAD+ <=> 5,10-Methylenetetrahydrofolate + Ammonia + CO2 + NADH + H+ (R01221, EC 1.4.1.27). Catalysed by glycine cleavage system P protein (glycine dehydrogenase): 136504441, 136506465; dihydrolipoyl dehydrogenase: 136449922, 136449943, 136510535, 136512245, 136512484, 136516700, 136516838; glycine cleavage system T protein (aminomethyltransferase): 136491475, 136497526.

## Serine biosynthesis, glycerate-3P => serine (module M00020, complete in this genome)
1) 3-Phospho-D-glycerate => 3-Phosphonooxypyruvate. 3-Phospho-D-glycerate + NAD+ <=> 3-Phosphonooxypyruvate + NADH + H+ (R01513, EC 1.1.1.95). Catalysed by D-3-phosphoglycerate dehydrogenase / 2-oxoglutarate reductase: 136493913, 136493916, 136496394, 136502053.
2) 3-Phosphonooxypyruvate => O-Phospho-L-serine. O-Phospho-L-serine + 2-Oxoglutarate <=> 3-Phosphonooxypyruvate + L-Glutamate (R04173, EC 2.6.1.52). Catalysed by phosphoserine aminotransferase: 136506996, 136507004, 136507404, 136540633.
3) O-Phospho-L-serine => L-Serine. O-Phospho-L-serine + H2O <=> L-Serine + Orthophosphate (R00582, EC 3.1.3.3). Catalysed by phosphoserine phosphatase: 136463405, 136479586, 136480056, 136482686, 136484144, 136487064.

## Cysteine biosynthesis, serine => cysteine (module M00021, complete in this genome)
1) L-Serine => O-Acetyl-L-serine. L-Serine + Acetyl-CoA <=> O-Acetyl-L-serine + CoA (R00586, EC 2.3.1.30). Catalysed by serine O-acetyltransferase: 136449641, 136452872, 136452873, 136458896, 136480261, 136504926, 136505206, 136514177, 136517190, 136540462.
2) O-Acetyl-L-serine + Hydrogen sulfide => L-Cysteine. O-Acetyl-L-serine + Hydrogen sulfide <=> L-Cysteine + Acetate (R00897, EC 2.5.1.47). Catalysed by cysteine synthase: 136449727, 136461954, 136463104, 136471397, 136471472, 136493028, 136506137, 136506674, 136520400, 136520425, 136520517, 136520856, 136520981, 136523435, 136527327, 136527476, 136527575, 136528460, 136528510, 136528515, 136529328, 136529795, 136549947; L-3-cyanoalanine synthase/ cysteine synthase: 136494393.

## Photorespiration (module M00532, partly present)
1) D-Ribulose 1,5-bisphosphate => 2-Phosphoglycolate + 3-Phospho-D-glycerate. D-Ribulose 1,5-bisphosphate + Oxygen <=> 3-Phospho-D-glycerate + 2-Phosphoglycolate (R03140, EC 4.1.1.39). Catalysed by ribulose-bisphosphate carboxylase large chain: 136498494, rbcL; ribulose-bisphosphate carboxylase small chain: 136486300, 136503034, 136508761, 136534605.
2) 2-Phosphoglycolate => Glycolate. 2-Phosphoglycolate + H2O <=> Glycolate + Orthophosphate (R01334, EC 3.1.3.18). Catalysed by phosphoglycolate phosphatase: 136490857, 136490883, 136496998, 136531335.
3) Glycolate + Oxygen <=> Glyoxylate + Hydrogen peroxide (R00475, EC 1.1.3.15). Catalysed by (S)-2-hydroxy-acid oxidase: 136475295, 136491472, 136493749, 136496305, 136497527, 136541450, 136542619, 136544559, 136549392, 136550381, 136550423.
4) Hydrogen peroxide => Oxygen. 2 Hydrogen peroxide <=> Oxygen + 2 H2O (R00009, EC 1.11.1.6). Catalysed by catalase: 136449670, 136449786, 136466490, 136466561, 136475467, 136475536, 136521465, 136527478, 136527928.
5) From the product of step 3: Glyoxylate + L-Glutamate => 2-Oxoglutarate + Glycine. Glycine + 2-Oxoglutarate <=> Glyoxylate + L-Glutamate (R00372, EC 2.6.1.4, 2.6.1.44). Catalysed by alanine-glyoxylate transaminase / (R)-3-amino-2-methylpropionate-pyruvate transaminase: 136496816, 136506140, 136512541, 136518569, 136540577; alanine-glyoxylate transaminase / serine-glyoxylate transaminase / serine-pyruvate transaminase: 136472799, 136476775, 136500696, 136501472; glutamate--glyoxylate aminotransferase: 136541332, 136549280, 136549307.
* Alternative to step 5: Glyoxylate => Glycine. L-Alanine + Glyoxylate <=> Pyruvate + Glycine (R00369, EC 2.6.1.44). Catalysed by alanine-glyoxylate transaminase / (R)-3-amino-2-methylpropionate-pyruvate transaminase: 136496816, 136506140, 136512541, 136518569, 136540577; alanine-glyoxylate transaminase / serine-glyoxylate transaminase / serine-pyruvate transaminase: 136472799, 136476775, 136500696, 136501472; glutamate--glyoxylate aminotransferase: 136541332, 136549280, 136549307.
6) Glycine => L-Serine. 5,10-Methylenetetrahydrofolate + Glycine + H2O <=> Tetrahydrofolate + L-Serine (R00945, EC 2.1.2.1). Catalysed by glycine hydroxymethyltransferase: 136450860, 136456922, 136456930, 136457700, 136483766, 136486814, 136505893, 136508274, 136518871.
7) L-Serine + Glyoxylate <=> Hydroxypyruvate + Glycine (R00588, EC 2.6.1.45). Catalysed by alanine-glyoxylate transaminase / serine-glyoxylate transaminase / serine-pyruvate transaminase: 136472799, 136476775, 136500696, 136501472.
8) Hydroxypyruvate => D-Glycerate. D-Glycerate + NAD+ <=> Hydroxypyruvate + NADH + H+ (R01388, EC 1.1.1.29, 1.1.1.81). Catalysed by glycerate dehydrogenase: 136462410, 136466456; glyoxylate/hydroxypyruvate reductase: 136493498, 136495207, 136495209, 136496563, 136496564, 136497143, 136543284. Alternatively: D-Glycerate + NADP+ <=> Hydroxypyruvate + NADPH + H+ (R01392, EC 1.1.1.79, 1.1.1.81). Catalysed by glyoxylate/hydroxypyruvate reductase: 136493498, 136495207, 136495209, 136496563, 136496564, 136497143, 136543284; glyoxylate/succinic semialdehyde reductase: 136467161, 136467177, 136473870, 136473973, 136530689.
9) D-Glycerate => 3-Phospho-D-glycerate. ATP + D-Glycerate <=> ADP + 3-Phospho-D-glycerate (R01514, EC 2.7.1.31). Catalysed by D-glycerate 3-kinase: 136452726, 136458726, 136506716, 136512555, 136513568.
10) From the product of step 7: Glycine => Ammonia. Reaction R01221 (136504441, 136506465, 136449922, 136449943, 136510535, 136512245, 136512484, 136516700, 136516838, 136491475, 136497526), as in step 4 of module M00621.

## Malonate semialdehyde pathway, propanoyl-CoA => acetyl-CoA (module M00013, partly present)
1) Propanoyl-CoA => Propenoyl-CoA. Propanoyl-CoA + Oxygen <=> Propenoyl-CoA + Hydrogen peroxide (R12356, EC 1.3.3.6). Catalysed by acyl-CoA oxidase: 136451611, 136453534, 136456815, 136456817, 136457722, 136485383, 136485456, 136497828, 136511727, 136513067, 136513405, 136516605, 136519604, 136520161, 136526708, 136527706, 136534994, 136534998, 136544211.
2) Propenoyl-CoA => 3-Hydroxypropionyl-CoA. Reaction R03045. No gene is listed for this step.
3) 3-Hydroxypropionyl-CoA => 3-Hydroxypropanoate. 3-Hydroxypropanoate + CoA <=> 3-Hydroxypropionyl-CoA + H2O (R03158, EC 3.1.2.4). Catalysed by 3-hydroxyisobutyryl-CoA hydrolase: 136450461, 136453242, 136456551, 136457397, 136482776, 136482777, 136482778, 136489587, 136492345, 136527857, 136531006, 136531008, 136535995.
4) 3-Hydroxypropanoate => 3-Oxopropanoate. 3-Hydroxypropanoate + NAD+ <=> 3-Oxopropanoate + NADH + H+ (R01608, EC 1.1.1.59). Catalysed by 3-hydroxyisobutyrate/3-hydroxypropionate dehydrogenase: 136527395.
5) 3-Oxopropanoate => Acetyl-CoA. 3-Oxopropanoate + CoA + NAD+ <=> Acetyl-CoA + CO2 + NADH + H+ (R00705, EC 1.2.1.18, 1.2.1.27). Catalysed by malonate-semialdehyde dehydrogenase (acetylating) / methylmalonate-semialdehyde dehydrogenase: 136548162, 136549492. Alternatively: 3-Oxopropanoate + CoA + NADP+ <=> Acetyl-CoA + CO2 + NADPH + H+ (R00706, EC 1.2.1.18). Catalysed by malonate-semialdehyde dehydrogenase (acetylating) / methylmalonate-semialdehyde dehydrogenase: 136548162, 136549492.

## Further reactions
* Succinate semialdehyde <=> 4-Hydroxybutanoic acid. 4-Hydroxybutanoic acid + NADP+ <=> Succinate semialdehyde + H+ + NADPH (R09281, EC 1.1.1.-). Catalysed by glyoxylate/succinic semialdehyde reductase: 136467161, 136467177, 136473870, 136473973, 136530689.
* Acetoacetyl-CoA <=> Acetyl-CoA. 2 Acetyl-CoA <=> CoA + Acetoacetyl-CoA (R00238, EC 2.3.1.9). Catalysed by acetyl-CoA C-acetyltransferase: 136505122, 136505288, 136539701, 136539750, 136543480, 136543860.
* Acetate => Acetyl-CoA. ATP + Acetate + CoA <=> AMP + Diphosphate + Acetyl-CoA (R00235, EC 6.2.1.1). Catalysed by acetyl-CoA synthetase: 136467102, 136473672, 136477345, 136494874, 136496587; acetate/butyrate---CoA ligase: 136532794, 136532808.
* Formate + Tetrahydrofolate => 10-Formyltetrahydrofolate. Tetrahydrofolate + Formate + ATP <=> ADP + Orthophosphate + 10-Formyltetrahydrofolate (R00943, EC 6.3.4.3). Catalysed by formate--tetrahydrofolate ligase: 136541996, 136551885.
* 10-Formyltetrahydrofolate => 5,10-Methenyltetrahydrofolate. 5,10-Methenyltetrahydrofolate + H2O <=> 10-Formyltetrahydrofolate + H+ (R01655, EC 3.5.4.9). Catalysed by methylenetetrahydrofolate dehydrogenase (NADP+) / methenyltetrahydrofolate cyclohydrolase: 136466528, 136475558, 136510203, 136512360, 136516999.
* 5,10-Methenyltetrahydrofolate => 5,10-Methylenetetrahydrofolate. 5,10-Methylenetetrahydrofolate + NADP+ <=> 5,10-Methenyltetrahydrofolate + NADPH (R01220, EC 1.5.1.5). Catalysed by methylenetetrahydrofolate dehydrogenase (NADP+) / methenyltetrahydrofolate cyclohydrolase: 136466528, 136475558, 136510203, 136512360, 136516999.
* 5,10-Methylenetetrahydrofolate => 5-Methyltetrahydrofolate. 5-Methyltetrahydrofolate + NAD+ <=> 5,10-Methylenetetrahydrofolate + NADH + H+ (R07168, EC 1.5.1.54). Catalysed by methylenetetrahydrofolate reductase (NADH): 136487094, 136488233, 136515835.
* Oxaloacetate => Phosphoenolpyruvate. ATP + Oxaloacetate <=> ADP + Phosphoenolpyruvate + CO2 (R00341, EC 4.1.1.49). Catalysed by phosphoenolpyruvate carboxykinase (ATP): 136540243.
* D-Ribose 5-phosphate <=> 5-Phospho-alpha-D-ribose 1-diphosphate. ATP + D-Ribose 5-phosphate <=> AMP + 5-Phospho-alpha-D-ribose 1-diphosphate (R01049, EC 2.7.6.1). Catalysed by ribose-phosphate pyrophosphokinase: 136462531, 136520342, 136521285, 136527881, 136535465.
* 2-Oxoglutarate <=> L-Glutamate. L-Glutamate + NADP+ + H2O <=> 2-Oxoglutarate + Ammonia + NADPH + H+ (R00248, EC 1.4.1.3). Catalysed by glutamate dehydrogenase (NAD(P)+): 136478106, 136491247, 136530698.
* Pyruvate => Acetyl-CoA. Pyruvate + CoA + NAD+ <=> Acetyl-CoA + CO2 + NADH + H+ (R00209, EC 1.2.1.104). Catalysed by pyruvate dehydrogenase E1 component subunit alpha: 136464432, 136467699, 136474736, 136474756, 136494314, 136527427; pyruvate dehydrogenase E1 component subunit beta: 136472895, 136501109, 136504383, 136530895, 136542139, 136549993; dihydrolipoyl dehydrogenase: 136449922, 136449943, 136510535, 136512245, 136512484, 136516700, 136516838; pyruvate dehydrogenase E2 component (dihydrolipoyllysine-residue acetyltransferase): 136466880, 136476089, 136477181, 136482919, 136500374, 136500872, 136503246, 136508318, 136535207, 136535208, 136537778, 136541938.
* Butanoyl-CoA => Crotonoyl-CoA. Butanoyl-CoA + FAD <=> FADH2 + Crotonoyl-CoA (R01175, EC 1.3.3.6). Catalysed by acyl-CoA oxidase: 136451611, 136453534, 136456815, 136456817, 136457722, 136485383, 136485456, 136497828, 136511727, 136513067, 136513405, 136516605, 136519604, 136520161, 136526708, 136527706, 136534994, 136534998, 136544211.
* (S)-3-Hydroxybutanoyl-CoA <=> Acetoacetyl-CoA. (S)-3-Hydroxybutanoyl-CoA + NADP+ <=> Acetoacetyl-CoA + NADPH + H+ (R01976, EC 1.1.1.157). Catalysed by 3-hydroxybutyryl-CoA dehydrogenase: 136453178, 136456698, 136533415.
* D-Glyceraldehyde 3-phosphate => 3-Phospho-D-glycerate. D-Glyceraldehyde 3-phosphate + NADP+ + H2O <=> 3-Phospho-D-glycerate + NADPH + H+ (R01058, EC 1.2.1.9). Catalysed by glyceraldehyde-3-phosphate dehydrogenase (NADP+): 136457313, 136477155, 136500799.
* 2-Oxoglutarate => Succinyl-CoA. 2-Oxoglutarate + CoA + NAD+ <=> Succinyl-CoA + CO2 + NADH + H+ (R08549, EC 1.2.1.105). Catalysed by 2-oxoglutarate dehydrogenase E1 component: 136498465, 136519974, 136524788; dihydrolipoyl dehydrogenase: 136449922, 136449943, 136510535, 136512245, 136512484, 136516700, 136516838; 2-oxoglutarate dehydrogenase E2 component (dihydrolipoamide succinyltransferase): 136491313, 136494817.
* alpha-D-Glucose 6-phosphate <=> beta-D-Fructose 6-phosphate (R02740, EC 5.3.1.9). Catalysed by glucose-6-phosphate isomerase: 136516865, 136542032, 136549914.
* L-Serine => Ammonia + Pyruvate. L-Serine <=> Pyruvate + Ammonia (R00220, EC 4.3.1.19). Catalysed by threonine dehydratase: 136458329, 136474713, 136475410, 136510492, 136538193.
* Formate => CO2. Formate + NAD+ <=> H+ + CO2 + NADH (R00519, EC 1.17.1.9). Catalysed by formate dehydrogenase: 136467599, 136477967, 136520322, 136528073.
* D-Gluconic acid => 6-Phospho-D-gluconate. ATP + D-Gluconic acid <=> ADP + 6-Phospho-D-gluconate (R01737, EC 2.7.1.12). Catalysed by gluconokinase: 136523269, 136527522, 136529014.
* Formaldehyde => Formate. S-Formylglutathione + H2O <=> Formate + Glutathione (R00527, EC 3.1.2.12). Catalysed by S-formylglutathione hydrolase: 136451090, 136459877.
* Formaldehyde => Formate. S-(Hydroxymethyl)glutathione + NAD+ <=> S-Formylglutathione + NADH + H+ (R06983, EC 1.1.1.284). Catalysed by S-(hydroxymethyl)glutathione dehydrogenase / alcohol dehydrogenase: 136467963, 136478337, 136478341, 136505665, 136505687, 136535126, 136540494, 136540495, 136542627, 136547251, 136547253.
* Formamide => Formate + Ammonia. Formamide + H2O <=> Formate + Ammonia (R00524, EC 3.5.1.49). Catalysed by formamidase: 136450484, 136450603, 136450604, 136453047, 136461024.

## Modules complete in this genome
* Serine biosynthesis, glycerate-3P => serine (M00020)
* Cysteine biosynthesis, serine => cysteine (M00021)
* Citrate cycle, first carbon oxidation, oxaloacetate => 2-oxoglutarate (M00010)
* Citrate cycle, second carbon oxidation, 2-oxoglutarate => oxaloacetate (M00011)
* Glyoxylate cycle (M00012)
* Glycolysis, core module involving three-carbon compounds (M00002)
* Pentose phosphate pathway (Pentose phosphate cycle) (M00004)
* PRPP biosynthesis, ribose-5P => PRPP (M00005)
* Pentose phosphate pathway, oxidative phase, glucose-6P => ribulose-5P (M00006)
* Glycolysis (Embden-Meyerhof pathway), glucose => pyruvate (M00001)
* Pentose phosphate pathway, non-oxidative phase, fructose-6P => ribose-5P (M00007)
* Citrate cycle (TCA cycle, Krebs cycle) (M00009)
* C4-dicarboxylic acid cycle, phosphoenolpyruvate carboxykinase type (M00170)
* C4-dicarboxylic acid cycle, NAD - malic enzyme type (M00171)
* C4-dicarboxylic acid cycle, NADP - malic enzyme type (M00172)
* Glycine cleavage system (M00621)
* CAM (Crassulacean acid metabolism), dark (M00168)
* Pyruvate oxidation, pyruvate => acetyl-CoA (M00307)
* Reductive pentose phosphate cycle (Calvin cycle) (M00165)
* CAM (Crassulacean acid metabolism), light (M00169)
